One subsystem of AGORA 1.03 Bacillus firmus DS1, a genome-scale metabolic model of Bacillus firmus DS1: 3 reactions and 13 genes.

1. Thiosulfate thiol sulfurtransferase
   2 Reduced glutathione + thiosulfate(2-) <=> Oxidized glutathione + Hydrogen sulfide + Sulfite  (cytosol)
   Genes: g.209412.CDS.5152 or g.209412.CDS.2716 or g.209412.CDS.2774 or g.209412.CDS.3665 or g.209412.CDS.3316

2. AMP,sulfite:thioredoxin-disulfide oxidoreductase(adenosine-5-phosphosulfate-forming)
   H2O + Phosphoadenosine phosphosulfate + Reduced thioredoxin => AMP + 2 H+ + phosphate + Sulfite + Oxidized thioredoxin  (cytosol)
   Genes: g.209412.CDS.2305 and g.209412.CDS.2305

3. Thioredoxin reductase (EC 1.8.1.9)
   H+ + NADPH + Oxidized thioredoxin <=> NADP+ + Reduced thioredoxin  (cytosol)
   Genes: g.209412.CDS.2394 or g.209412.CDS.4812 or g.209412.CDS.1754 or g.209412.CDS.2690 or g.209412.CDS.1785 or g.209412.CDS.4232 or g.209412.CDS.2988

Genes: g.209412.CDS.2305, g.209412.CDS.2394, g.209412.CDS.4812, g.209412.CDS.1754, g.209412.CDS.2690, g.209412.CDS.1785, g.209412.CDS.4232, g.209412.CDS.2988, g.209412.CDS.5152, g.209412.CDS.2716, g.209412.CDS.2774, g.209412.CDS.3665, g.209412.CDS.3316

Subsystem: Sulfur metabolism